Male whole body metabolic reconstruction, Harvetta. (Digital-Metabolic-Twin-Centre/gpuGEM): Tyrosine metabolism (part 1 of 3)
Organism: Homo sapiens
626 reactions and 50 genes.

1. Tyrosine 3-Monooxygenase
   Oxygen + Tetrahydrobiopterin + L-Tyrosine -> L-Dopa + 4a-Hydroxytetrahydrobiopterin  (cytosol)
   Genes: TH or TH or TH

2. 3-Hydroxy-L-Tyrosine Carboxy-Lyase, EC 4.1.1.28
   Hydrogen Ion + L-Dopa -> CO2 + Dopamine  (cytosol)
   Genes: DDC

3. "4- (2-Aminoethyl)-1, 2-Benzenediol:Oxygen Oxidoreductase (Deaminating) (Flavin-Containing)", EC 1.4.3.21, 1.4.3.4, 1.4.9.2, 1.4.99.4
   H2O + Oxygen + Dopamine -> Hydrogen peroxide + Ammonia + "3,4-Dihydroxyphenylacetaldehyde"  (cytosol)
   Genes: MAOB or AOC3 or AOC1 or AOC2 or AOC2 or MAOA

4. "3, 4-Dihydroxyphenylacetaldehyde:NADP+ Oxidoreductase", EC 1.2.1.5
   H2O + NADP + "3,4-Dihydroxyphenylacetaldehyde" <-> 2 Hydrogen Ion + NADPH + "3,4-Dihydroxybenzeneacetic acid"  (cytosol)
   Genes: ALDH3B2 or ALDH3B1 or ALDH3A1

5. "3, 4-Dihydroxyphenylacetate:Amet O-Methyltransferase", EC 2.1.1.6
   "3,4-Dihydroxybenzeneacetic acid" + S-Adenosylmethionine -> Hydrogen Ion + S-Adenosylhomocysteine + Homovanillic acid  (cytosol)
   Genes: COMT or COMT

6. "3, 4-Dihydroxyphenylethyleneglycol:NAD+ Oxidoreductase", EC 1.1.1.1
   Hydrogen Ion + NADH + "3,4-Dihydroxymandelaldehyde" <-> NAD + "3,4-Dihydroxyphenylglycol"  (cytosol)
   Genes: ADH6 or ADH4 or (ADH1B and ADH1A) or ADH7 or (ADH1C and ADH1A) or ADH5 or ADHFE1 or (ADH1B and ADH1C)

7. "3, 4-Dihydroxymandelaldehyde:NADP+ Oxidoreductase", EC 1.2.1.5
   H2O + NADP + "3,4-Dihydroxymandelaldehyde" <-> 2 Hydrogen Ion + NADPH + "3,4-Dihydroxymandelic acid"  (cytosol)
   Genes: ALDH3B1 or ALDH3B2

8. 3-Methoxy-4-Hydroxyphenylacetaldehyde:NAD+ Oxidoreductase, EC 1.2.1.5
   H2O + NAD + Homovanillin <-> 2 Hydrogen Ion + NADH + Homovanillic acid  (cytosol)
   Genes: ALDH3A1 or ALDH3B1 or ALDH3B2 or ALDH1A3

9. 4-Hydroxyphenylacetaldehyde:NADP+ Oxidoreductase, EC 1.2.1.5
   H2O + NADP + 4-Hydroxyphenylacetaldehyde <-> 2 Hydrogen Ion + NADPH + p-Hydroxyphenylacetic acid  (cytosol)
   Genes: ALDH3B2 or ALDH1A3 or ALDH3B1 or ALDH3A1

10. Dopamine Beta-Monooxygenase, EC 1.14.17.1
   Oxygen + Hydrogen Ion + Dopamine + Ascorbic acid -> H2O + Norepinephrine + Dehydroascorbic acid  (cytosol)
   Genes: MOXD1 or DBH

11. "4-[ (1R)-2-Amino-1-Hydroxyethyl]-1, 2-Benzenediol:Oxygen Oxidoreductase (Deaminating) (Flavin-Containing)", EC 1.4.3.4
   H2O + Oxygen + Norepinephrine -> Hydrogen peroxide + Ammonia + "3,4-Dihydroxymandelaldehyde"  (cytosol)
   Genes: MAOA or MAOB

12. Noradrenaline N-Methyltransferase, EC 2.1.1.28
   S-Adenosylmethionine + Norepinephrine -> Hydrogen Ion + S-Adenosylhomocysteine + Epinephrine  (cytosol)
   Genes: PNMT

13. "4-[ (1R)-1-Hydroxy-2- (Methylamino)Ethyl]-1, 2-Benzenediol:Oxygen Oxidoreductase (Deaminating) (Flavin-Containing)", EC 1.4.3.4
   H2O + Oxygen + Epinephrine -> Hydrogen peroxide + "3,4-Dihydroxymandelaldehyde" + Methylamine  (cytosol)
   Genes: MAOA or MAOB

14. Methylamine Oxidase, EC 1.4.3.6
   H2O + Oxygen + Methylamine -> Hydrogen peroxide + Ammonia + Formaldehyde  (cytosol)
   Genes: AOC3 or AOC1 or AOC2 or AOC2

15. Formaldehyde Dehydrogenase, EC 1.2.1.1
   NAD + Glutathione + Formaldehyde <-> Hydrogen Ion + NADH + S-Formylglutathione  (cytosol)
   Genes: ADH5

16. S-Formylglutathione Hydralase, EC 3.1.2.12
   H2O + S-Formylglutathione -> Hydrogen Ion + Formic acid + Glutathione  (cytosol)
   Genes: ESD

17. Glutathione Transferase
   Glutathione + Dopaquinone <-> 5-S-Glutathionyl-L-Dopa  (cytosol)

18. "2, 3-Dihydro-1H-Indole-5, 6-Dione Glutathione Conjugation"
   Glutathione + "2,3-Dihydro-1H-Indole-5,6-Dione" <-> "4-S-Glutathionyl-5,6-Dihydroxyindoline"  (cytosol)
   Genes: GSTM2

19. Hydrogen Peroxide Synthesis (NADPH Dependent), EC 1.6.3.1
   Oxygen + Hydrogen Ion + NADPH -> Hydrogen peroxide + NADP  (cytosol)
   Genes: DUOX1 or DUOX2 or DUOX1

20. Steryl-Sulfatase
   H2O + "3,3-Diiodo-L-Thyronine 4-O-Sulfate" <-> Hydrogen Ion + Sulfate + "3,3-Diiodo-L-Thyronine"  (cytosol)

21. RE0912C
   Phosphoadenosine phosphosulfate + "3,3-Diiodo-L-Thyronine" -> Hydrogen Ion + "Adenosine 3',5'-diphosphate" + "3,3-Diiodo-L-Thyronine 4-O-Sulfate"  (cytosol)
   Genes: SULT4A1 or SULT1A3

22. Aromatic-L-Amino-Acid Decarboxylase
   Salsolinol 1-carboxylate <-> 2 Hydrogen Ion + CO2 + "1,2-Dehydrosalsolinol"  (cytosol)

23. Dt-Diaphorase: NAD Quinone Oxireductase
   Hydrogen Ion + NADH + "2,3-Dihydro-1H-Indole-5,6-Dione" -> NAD + Leukoaminochrome  (cytosol)
   Genes: NQO1

24. Leukoaminochrome Autoxidation
   Oxygen + Leukoaminochrome -> Hydrogen peroxide + "2,3-Dihydro-1H-Indole-5,6-Dione"  (cytosol)

25. 3-Methoxy-4-Hydroxyphenylglycolaldehyde:NADP+ Oxidoreductase, EC 1.2.1.5
   H2O + NADP + 3-Methoxy-4-hydroxyphenylglycolaldehyde <-> 2 Hydrogen Ion + NADPH + Vanillylmandelic acid  (cytosol)
   Genes: ALDH3B2 or ALDH1A3 or ALDH3B1 or ALDH3A1

26. S-Adenosyl-L-Methionine:Catechol O-Methyltransferase, EC 2.1.1.6
   S-Adenosylmethionine + Epinephrine -> Hydrogen Ion + S-Adenosylhomocysteine + Metanephrine  (cytosol)
   Genes: COMTD1

27. S-Adenosyl-L-Methionine:Catechol O-Methyltransferase, EC 2.1.1.6
   S-Adenosylmethionine + Norepinephrine -> Hydrogen Ion + S-Adenosylhomocysteine + Normetanephrine  (cytosol)
   Genes: COMT or COMTD1 or COMT

28. Monoamine Oxidase (L-Normetanephrine), EC 1.4.3.4
   H2O + Oxygen + Normetanephrine -> Hydrogen peroxide + Ammonia + 3-Methoxy-4-hydroxyphenylglycolaldehyde  (cytosol)
   Genes: MAOA or MAOB

29. 3-Methoxy-4-Hydroxyphenylglycolaldehyde:NAD+ Oxidoreductase, EC 1.2.1.5
   H2O + NAD + 3-Methoxy-4-hydroxyphenylglycolaldehyde -> 2 Hydrogen Ion + NADH + Vanillylmandelic acid  (cytosol)
   Genes: ALDH3B2 or ALDH1A3 or ALDH3B1 or ALDH3A1

30. Dopamine:Amet O-Methyltransferase, EC 2.1.1.6
   S-Adenosylmethionine + Dopamine -> Hydrogen Ion + S-Adenosylhomocysteine + 3-Methoxytyramine  (cytosol)
   Genes: COMT or COMT

31. 3-Methoxytyramine:Oxygen Oxidoreductase (Deaminating), EC 1.4.3.4
   H2O + Oxygen + 3-Methoxytyramine -> Hydrogen peroxide + Ammonia + Homovanillin  (cytosol)
   Genes: MAOA or MAOB

32. RE1919C
   Pyruvic acid + Dopamine <-> H2O + Salsolinol 1-carboxylate  (cytosol)

33. Peroxidase
   Hydrogen peroxide + Dopamine -> 2 H2O + Dopamine O-Quinone  (cytosol)
   Genes: TPO or PRDX6

34. Dopamine O-Quinone Cyclization
   Dopamine O-Quinone -> Hydrogen Ion + Leukoaminochrome  (cytosol)

35. Dopamine-O-Quinone Cysteine Addition
   L-Cysteine + Dopamine O-Quinone -> 5-S-Cysteinyldopamine  (cytosol)

36. Tyramine:Oxygen Oxidoreductase (Deaminating) (Flavin-Containing) (Cytosol), EC 1.4.3.21, 1.4.3.4, 1.4.9.2, 1.4.99.4
   H2O + Oxygen + Tyramine -> Hydrogen peroxide + Ammonia + 4-Hydroxyphenylacetaldehyde  (cytosol)
   Genes: MAOA or MAOB

37. "Tyrosine Transaminase, Mitochondrial", EC 2.6.1.5
   Oxoglutaric acid + L-Tyrosine <-> 4-Hydroxyphenylpyruvic acid + L-Glutamic acid  (mitochondrion)
   Genes: TAT or GOT2

38. RE1915C
   L-Cysteine + Dopaquinone <-> 5-S-Cysteinyldopa  (cytosol)

39. Tyrosine Transaminase, EC 2.6.1.1, 2.6.1.5, 2.6.1.57, 2.6.1.9
   Oxoglutaric acid + L-Tyrosine <-> 4-Hydroxyphenylpyruvic acid + L-Glutamic acid  (cytosol)
   Genes: TAT or GOT2

40. 4-Hydroxyphenylpyruvate:Oxygen Oxidoreductase, EC 1.13.11.27
   Oxygen + 4-Hydroxyphenylpyruvic acid -> CO2 + Homogentisic acid  (cytosol)
   Genes: HPD

41. "Homogentisate:Oxygen 1, 2-Oxidoreductase (Decyclizing)", EC 1.13.11.5
   Oxygen + Homogentisic acid -> Hydrogen Ion + Maleylacetoacetic acid  (cytosol)
   Genes: HGD

42. Maleylacetoacetate Isomerase, EC 5.2.1.2
   Maleylacetoacetic acid -> 4-Fumarylacetoacetic acid  (cytosol)
   Genes: GSTZ1 or GSTZ1 or GSTZ1

43. Fumarylacetoacetase, EC 3.7.1.2
   H2O + 4-Fumarylacetoacetic acid -> Hydrogen Ion + Acetoacetic acid + Fumaric acid  (cytosol)
   Genes: FAH

44. Gamma-Glutamyltransferase
   H2O + 5-S-Glutathionyl-L-Dopa <-> L-Glutamic acid + 5-S-Cysteinylglycine Dopa  (extracellular space)
   Genes: GGT5

45. Cysteinylglycine Dipeptidase
   H2O + 5-S-Cysteinylglycine Dopa -> Glycine + 5-S-Cysteinyldopa  (extracellular space)

46. S-Formylglutathione Hydralase, EC 3.1.2.12
   H2O + S-Formylglutathione -> Hydrogen Ion + Formic acid + Glutathione  (cytosol)
   Genes: ESD

47. Glutathione Transferase
   Glutathione + Dopamine O-Quinone <-> 5-S-Glutathionyl-Dopamine  (cytosol)

48. 3-Hydroxy-L-Tyrosine Carboxy-Lyase, EC 4.1.1.28
   Hydrogen Ion + L-Dopa -> CO2 + Dopamine  (cytosol)
   Genes: DDC

49. Dopamine Beta-Monooxygenase, EC 1.14.17.1
   Oxygen + Hydrogen Ion + Dopamine + Ascorbic acid -> H2O + Norepinephrine + Dehydroascorbic acid  (cytosol)
   Genes: MOXD1 or DBH

50. Norepinephrine Sulfotransferase
   Phosphoadenosine phosphosulfate + Norepinephrine -> Hydrogen Ion + "Adenosine 3',5'-diphosphate" + Norepinephrine sulfate  (cytosol)
   Genes: SULT1A3 or SULT1A3 or SULT1A3

51. L-Tyrosine Carboxy-Lyase, EC 4.1.1.25, 4.1.1.28
   Hydrogen Ion + L-Tyrosine -> CO2 + Tyramine  (cytosol)
   Genes: DDC

52. Dt-Diaphorase: NADP Quinone Oxireductase
   Hydrogen Ion + NADPH + "2,3-Dihydro-1H-Indole-5,6-Dione" -> NADP + Leukoaminochrome  (cytosol)
   Genes: NQO1

53. Leukoaminochrome Autoxidation
   Oxygen + Leukoaminochrome -> Hydrogen peroxide + "2,3-Dihydro-1H-Indole-5,6-Dione"  (cytosol)

54. S-Adenosyl-L-Methionine:Catechol O-Methyltransferase, EC 2.1.1.6
   S-Adenosylmethionine + Norepinephrine -> Hydrogen Ion + S-Adenosylhomocysteine + Normetanephrine  (cytosol)
   Genes: COMT or COMTD1 or COMT

55. Dopamine Sulfotransferase, EC 2.8.2.1
   Phosphoadenosine phosphosulfate + Dopamine -> Hydrogen Ion + "Adenosine 3',5'-diphosphate" + Dopamine 3-O-sulfate  (cytosol)
   Genes: SULT1A2 or SULT1A1 or SULT1A2 or SULT1A3 or SULT1A1 or SULT1A3 or SULT1A1 or SULT1A1 or SULT1A3 or SULT1A1

56. Peroxidase
   Hydrogen peroxide + Dopamine -> 2 H2O + Dopamine O-Quinone  (cytosol)
   Genes: TPO or PRDX6

57. RE2130C
   Dopamine + Formaldehyde <-> H2O + Norsalsolinol  (cytosol)

58. "Tyrosine Transaminase, Mitochondrial", EC 2.6.1.5
   Oxoglutaric acid + L-Tyrosine <-> 4-Hydroxyphenylpyruvic acid + L-Glutamic acid  (mitochondrion)
   Genes: TAT or GOT2

59. Tyrosine Transaminase, EC 2.6.1.1, 2.6.1.5, 2.6.1.57, 2.6.1.9
   Oxoglutaric acid + L-Tyrosine <-> 4-Hydroxyphenylpyruvic acid + L-Glutamic acid  (cytosol)
   Genes: TAT or GOT2

60. 4-Hydroxyphenylpyruvate:Oxygen Oxidoreductase, EC 1.13.11.27
   Oxygen + 4-Hydroxyphenylpyruvic acid -> CO2 + Homogentisic acid  (cytosol)
   Genes: HPD

61. "Homogentisate:Oxygen 1, 2-Oxidoreductase (Decyclizing)", EC 1.13.11.5
   Oxygen + Homogentisic acid -> Hydrogen Ion + Maleylacetoacetic acid  (cytosol)
   Genes: HGD

62. Maleylacetoacetate Isomerase, EC 5.2.1.2
   Maleylacetoacetic acid -> 4-Fumarylacetoacetic acid  (cytosol)
   Genes: GSTZ1 or GSTZ1 or GSTZ1

63. Fumarylacetoacetase, EC 3.7.1.2
   H2O + 4-Fumarylacetoacetic acid -> Hydrogen Ion + Acetoacetic acid + Fumaric acid  (cytosol)
   Genes: FAH

64. "Homogentisate:Oxygen 1, 2-Oxidoreductase (Decyclizing)", EC 1.13.11.5
   Oxygen + Homogentisic acid -> Hydrogen Ion + Maleylacetoacetic acid  (cytosol)
   Genes: HGD

65. Maleylacetoacetate Isomerase, EC 5.2.1.2
   Maleylacetoacetic acid -> 4-Fumarylacetoacetic acid  (cytosol)
   Genes: GSTZ1 or GSTZ1 or GSTZ1

66. Fumarylacetoacetase, EC 3.7.1.2
   H2O + 4-Fumarylacetoacetic acid -> Hydrogen Ion + Acetoacetic acid + Fumaric acid  (cytosol)
   Genes: FAH

67. Formaldehyde Dehydrogenase, EC 1.2.1.1
   NAD + Glutathione + Formaldehyde <-> Hydrogen Ion + NADH + S-Formylglutathione  (cytosol)
   Genes: ADH5

68. S-Formylglutathione Hydralase, EC 3.1.2.12
   H2O + S-Formylglutathione -> Hydrogen Ion + Formic acid + Glutathione  (cytosol)
   Genes: ESD

69. Glutathione Transferase
   Glutathione + Dopaquinone <-> 5-S-Glutathionyl-L-Dopa  (cytosol)

70. "2, 3-Dihydro-1H-Indole-5, 6-Dione Glutathione Conjugation"
   Glutathione + "2,3-Dihydro-1H-Indole-5,6-Dione" <-> "4-S-Glutathionyl-5,6-Dihydroxyindoline"  (cytosol)
   Genes: GSTM2

71. Hydrogen Peroxide Synthesis (NADPH Dependent), EC 1.6.3.1
   Oxygen + Hydrogen Ion + NADPH -> Hydrogen peroxide + NADP  (cytosol)
   Genes: DUOX1 or DUOX2 or DUOX1

72. Dt-Diaphorase: NAD Quinone Oxireductase
   Hydrogen Ion + NADH + "2,3-Dihydro-1H-Indole-5,6-Dione" -> NAD + Leukoaminochrome  (cytosol)
   Genes: NQO1

73. "3, 4-Dihydroxymandelaldehyde:NADP+ Oxidoreductase", EC 1.2.1.5
   H2O + NADP + "3,4-Dihydroxymandelaldehyde" <-> 2 Hydrogen Ion + NADPH + "3,4-Dihydroxymandelic acid"  (cytosol)
   Genes: ALDH3B1 or ALDH3B2

74. S-Adenosyl-L-Methionine:Catechol O-Methyltransferase, EC 2.1.1.6
   S-Adenosylmethionine + Epinephrine -> Hydrogen Ion + S-Adenosylhomocysteine + Metanephrine  (cytosol)
   Genes: COMTD1

75. RE1915C
   L-Cysteine + Dopaquinone <-> 5-S-Cysteinyldopa  (cytosol)

76. Peroxidase
   Hydrogen peroxide + Dopamine -> 2 H2O + Dopamine O-Quinone  (cytosol)
   Genes: TPO or PRDX6

77. Dopamine O-Quinone Cyclization
   Dopamine O-Quinone -> Hydrogen Ion + Leukoaminochrome  (cytosol)

78. Gamma-Glutamyltransferase
   H2O + 5-S-Glutathionyl-L-Dopa <-> L-Glutamic acid + 5-S-Cysteinylglycine Dopa  (extracellular space)
   Genes: GGT5

79. Cysteinylglycine Dipeptidase
   H2O + 5-S-Cysteinylglycine Dopa -> Glycine + 5-S-Cysteinyldopa  (extracellular space)

80. "2, 3-Dihydro-1H-Indole-5, 6-Dione Tautomerization"
   "2,3-Dihydro-1H-Indole-5,6-Dione" <-> "5,6-Dihydroxyindole"  (cytosol)

81. Gamma-Glutamyltransferase (Gall)
   H2O + 5-S-Glutathionyl-L-Dopa <-> 5-S-Cysteinylglycine Dopa + L-Glutamic acid  (bdG)
   Genes: GGT5

82. Cysteinylglycine Dipeptidase (Gall)
   H2O + 5-S-Cysteinylglycine Dopa -> Glycine + 5-S-Cysteinyldopa  (bdG)

83. "4- (2-Aminoethyl)-1, 2-Benzenediol:Oxygen Oxidoreductase (Deaminating) (Flavin-Containing)", EC 1.4.3.21, 1.4.3.4, 1.4.9.2, 1.4.99.4
   H2O + Oxygen + Dopamine -> Hydrogen peroxide + Ammonia + "3,4-Dihydroxyphenylacetaldehyde"  (cytosol)
   Genes: MAOB or AOC3 or AOC1 or AOC2 or AOC2 or MAOA

84. "3, 4-Dihydroxyphenylacetaldehyde:NAD+ Oxidoreductase", EC 1.2.1.5
   H2O + NAD + "3,4-Dihydroxyphenylacetaldehyde" -> 2 Hydrogen Ion + NADH + "3,4-Dihydroxybenzeneacetic acid"  (cytosol)
   Genes: ALDH3A1 or ALDH3B2 or ALDH1A3 or ALDH3B1

85. Dopamine Beta-Monooxygenase, EC 1.14.17.1
   Oxygen + Hydrogen Ion + Dopamine + Ascorbic acid -> H2O + Norepinephrine + Dehydroascorbic acid  (cytosol)
   Genes: MOXD1 or DBH

86. S-Adenosyl-L-Methionine:Catechol O-Methyltransferase, EC 2.1.1.6
   S-Adenosylmethionine + Norepinephrine -> Hydrogen Ion + S-Adenosylhomocysteine + Normetanephrine  (cytosol)
   Genes: COMT or COMTD1 or COMT

87. Formaldehyde Dehydrogenase, EC 1.2.1.1
   NAD + Glutathione + Formaldehyde <-> Hydrogen Ion + NADH + S-Formylglutathione  (cytosol)
   Genes: ADH5

88. S-Formylglutathione Hydralase, EC 3.1.2.12
   H2O + S-Formylglutathione -> Hydrogen Ion + Formic acid + Glutathione  (cytosol)
   Genes: ESD

89. Glutathione Transferase
   Glutathione + Dopaquinone <-> 5-S-Glutathionyl-L-Dopa  (cytosol)

90. "2, 3-Dihydro-1H-Indole-5, 6-Dione Glutathione Conjugation"
   Glutathione + "2,3-Dihydro-1H-Indole-5,6-Dione" <-> "4-S-Glutathionyl-5,6-Dihydroxyindoline"  (cytosol)
   Genes: GSTM2

91. L-Tyrosine Carboxy-Lyase, EC 4.1.1.25, 4.1.1.28
   Hydrogen Ion + L-Tyrosine -> CO2 + Tyramine  (cytosol)
   Genes: DDC

92. Dt-Diaphorase: NAD Quinone Oxireductase
   Hydrogen Ion + NADH + "2,3-Dihydro-1H-Indole-5,6-Dione" -> NAD + Leukoaminochrome  (cytosol)
   Genes: NQO1

93. Leukoaminochrome Autoxidation
   Oxygen + Leukoaminochrome -> Hydrogen peroxide + "2,3-Dihydro-1H-Indole-5,6-Dione"  (cytosol)

94. "3, 4-Dihydroxymandelaldehyde:NADP+ Oxidoreductase", EC 1.2.1.5
   H2O + NADP + "3,4-Dihydroxymandelaldehyde" <-> 2 Hydrogen Ion + NADPH + "3,4-Dihydroxymandelic acid"  (cytosol)
   Genes: ALDH3B1 or ALDH3B2

95. "Homogentisate:Oxygen 1, 2-Oxidoreductase (Decyclizing)", EC 1.13.11.5
   Oxygen + Homogentisic acid -> Hydrogen Ion + Maleylacetoacetic acid  (cytosol)
   Genes: HGD

96. Maleylacetoacetate Isomerase, EC 5.2.1.2
   Maleylacetoacetic acid -> 4-Fumarylacetoacetic acid  (cytosol)
   Genes: GSTZ1 or GSTZ1 or GSTZ1

97. Fumarylacetoacetase, EC 3.7.1.2
   H2O + 4-Fumarylacetoacetic acid -> Hydrogen Ion + Acetoacetic acid + Fumaric acid  (cytosol)
   Genes: FAH

98. Tyrosine:Dopa Oxidase, EC 1.14.18.1
   Oxygen + 2 L-Tyrosine -> 2 L-Dopa  (cytosol)
   Genes: TYR

99. RE1915C
   L-Cysteine + Dopaquinone <-> 5-S-Cysteinyldopa  (cytosol)

100. Tyrosine Transaminase, EC 2.6.1.1, 2.6.1.5, 2.6.1.57, 2.6.1.9
   Oxoglutaric acid + L-Tyrosine <-> 4-Hydroxyphenylpyruvic acid + L-Glutamic acid  (cytosol)
   Genes: TAT or GOT2

101. Tyrosinase: Dopamine Oxidation
   Oxygen + 2 Dopamine -> 2 H2O + 2 Dopamine O-Quinone  (cytosol)
   Genes: TYR

102. Dopamine O-Quinone Cyclization
   Dopamine O-Quinone -> Hydrogen Ion + Leukoaminochrome  (cytosol)

103. Gamma-Glutamyltransferase (Pancreas)
   H2O + 5-S-Glutathionyl-L-Dopa <-> 5-S-Cysteinylglycine Dopa + L-Glutamic acid  (luP)
   Genes: GGT5

104. Cysteinylglycine Dipeptidase (Pancreas)
   H2O + 5-S-Cysteinylglycine Dopa -> Glycine + 5-S-Cysteinyldopa  (luP)

105. 4-Hydroxyphenylpyruvate:Oxygen Oxidoreductase, EC 1.13.11.27
   Oxygen + 4-Hydroxyphenylpyruvic acid -> CO2 + Homogentisic acid  (cytosol)
   Genes: HPD

106. "Homogentisate:Oxygen 1, 2-Oxidoreductase (Decyclizing)", EC 1.13.11.5
   Oxygen + Homogentisic acid -> Hydrogen Ion + Maleylacetoacetic acid  (cytosol)
   Genes: HGD

107. Maleylacetoacetate Isomerase, EC 5.2.1.2
   Maleylacetoacetic acid -> 4-Fumarylacetoacetic acid  (cytosol)
   Genes: GSTZ1 or GSTZ1 or GSTZ1

108. Fumarylacetoacetase, EC 3.7.1.2
   H2O + 4-Fumarylacetoacetic acid -> Hydrogen Ion + Acetoacetic acid + Fumaric acid  (cytosol)
   Genes: FAH

109. Dopamine Beta-Monooxygenase, EC 1.14.17.1
   Oxygen + Hydrogen Ion + Dopamine + Ascorbic acid -> H2O + Norepinephrine + Dehydroascorbic acid  (cytosol)
   Genes: MOXD1 or DBH

110. S-Adenosyl-L-Methionine:Catechol O-Methyltransferase, EC 2.1.1.6
   S-Adenosylmethionine + Norepinephrine -> Hydrogen Ion + S-Adenosylhomocysteine + Normetanephrine  (cytosol)
   Genes: COMT or COMTD1 or COMT

111. Formaldehyde Dehydrogenase, EC 1.2.1.1
   NAD + Glutathione + Formaldehyde <-> Hydrogen Ion + NADH + S-Formylglutathione  (cytosol)
   Genes: ADH5

112. S-Formylglutathione Hydralase, EC 3.1.2.12
   H2O + S-Formylglutathione -> Hydrogen Ion + Formic acid + Glutathione  (cytosol)
   Genes: ESD

113. Glutathione Transferase
   Glutathione + Dopaquinone <-> 5-S-Glutathionyl-L-Dopa  (cytosol)

114. Glutathione Transferase
   Glutathione + Dopamine O-Quinone <-> 5-S-Glutathionyl-Dopamine  (cytosol)

115. "2, 3-Dihydro-1H-Indole-5, 6-Dione Glutathione Conjugation"
   Glutathione + "2,3-Dihydro-1H-Indole-5,6-Dione" <-> "4-S-Glutathionyl-5,6-Dihydroxyindoline"  (cytosol)
   Genes: GSTM2

116. Aromatic-L-Amino-Acid Decarboxylase
   Salsolinol 1-carboxylate <-> 2 Hydrogen Ion + CO2 + "1,2-Dehydrosalsolinol"  (cytosol)

117. Dt-Diaphorase: NAD Quinone Oxireductase
   Hydrogen Ion + NADH + "2,3-Dihydro-1H-Indole-5,6-Dione" -> NAD + Leukoaminochrome  (cytosol)
   Genes: NQO1

118. Leukoaminochrome Autoxidation
   Oxygen + Leukoaminochrome -> Hydrogen peroxide + "2,3-Dihydro-1H-Indole-5,6-Dione"  (cytosol)

119. 3-Hydroxy-L-Tyrosine Carboxy-Lyase, EC 4.1.1.28
   Hydrogen Ion + L-Dopa -> CO2 + Dopamine  (cytosol)
   Genes: DDC

120. "4- (2-Aminoethyl)-1, 2-Benzenediol:Oxygen Oxidoreductase (Deaminating) (Flavin-Containing)", EC 1.4.3.21, 1.4.3.4, 1.4.9.2, 1.4.99.4
   H2O + Oxygen + Dopamine -> Hydrogen peroxide + Ammonia + "3,4-Dihydroxyphenylacetaldehyde"  (cytosol)
   Genes: MAOB or AOC3 or AOC1 or AOC2 or AOC2 or MAOA

121. "3, 4-Dihydroxyphenylacetaldehyde:NAD+ Oxidoreductase", EC 1.2.1.5
   H2O + NAD + "3,4-Dihydroxyphenylacetaldehyde" -> 2 Hydrogen Ion + NADH + "3,4-Dihydroxybenzeneacetic acid"  (cytosol)
   Genes: ALDH3A1 or ALDH3B2 or ALDH1A3 or ALDH3B1

122. "3, 4-Dihydroxyphenylacetate:Amet O-Methyltransferase", EC 2.1.1.6
   "3,4-Dihydroxybenzeneacetic acid" + S-Adenosylmethionine -> Hydrogen Ion + S-Adenosylhomocysteine + Homovanillic acid  (cytosol)
   Genes: COMT or COMT

123. 3-Methoxy-4-Hydroxyphenylacetaldehyde:NAD+ Oxidoreductase, EC 1.2.1.5
   H2O + NAD + Homovanillin <-> 2 Hydrogen Ion + NADH + Homovanillic acid  (cytosol)
   Genes: ALDH3A1 or ALDH3B1 or ALDH3B2 or ALDH1A3

124. L-Tyrosine Carboxy-Lyase, EC 4.1.1.25, 4.1.1.28
   Hydrogen Ion + L-Tyrosine -> CO2 + Tyramine  (cytosol)
   Genes: DDC

125. Dopamine Sulfotransferase, EC 2.8.2.1
   Phosphoadenosine phosphosulfate + Dopamine -> Hydrogen Ion + "Adenosine 3',5'-diphosphate" + Dopamine 3-O-sulfate  (cytosol)
   Genes: SULT1A2 or SULT1A1 or SULT1A2 or SULT1A3 or SULT1A1 or SULT1A3 or SULT1A1 or SULT1A1 or SULT1A3 or SULT1A1

126. RE1918C
   Dopamine + Acetaldehyde <-> H2O + (R)-Salsolinol  (cytosol)

127. RE1919C
   Pyruvic acid + Dopamine <-> H2O + Salsolinol 1-carboxylate  (cytosol)

128. Peroxidase
   Hydrogen peroxide + Dopamine -> 2 H2O + Dopamine O-Quinone  (cytosol)
   Genes: TPO or PRDX6

129. Dopamine O-Quinone Cyclization
   Dopamine O-Quinone -> Hydrogen Ion + Leukoaminochrome  (cytosol)

130. Dopamine 4-O-Glucuronidation
   Dopamine + Uridine diphosphate glucuronic acid -> Hydrogen Ion + Uridine 5'-diphosphate + Dopamine glucuronide  (cytosol)
   Genes: (CHPF and CHSY1) or CHSY3 or CSGALNACT2 or CSGALNACT1

131. Dopamine 3-O-Glucuronidation
   Dopamine + Uridine diphosphate glucuronic acid -> Hydrogen Ion + Uridine 5'-diphosphate + Dopamine-3-O-Glucuronide  (cytosol)
   Genes: (CHPF and CHSY1) or CHSY3 or CSGALNACT2 or CSGALNACT1

132. Dopamine:Amet O-Methyltransferase, EC 2.1.1.6
   S-Adenosylmethionine + Dopamine -> Hydrogen Ion + S-Adenosylhomocysteine + 3-Methoxytyramine  (cytosol)
   Genes: COMT or COMT

133. 3-Methoxytyramine:Oxygen Oxidoreductase (Deaminating), EC 1.4.3.4
   H2O + Oxygen + 3-Methoxytyramine -> Hydrogen peroxide + Ammonia + Homovanillin  (cytosol)
   Genes: MAOA or MAOB

134. Tyrosine 3-Monooxygenase
   Oxygen + Tetrahydrobiopterin + L-Tyrosine -> L-Dopa + 4a-Hydroxytetrahydrobiopterin  (cytosol)
   Genes: TH or TH or TH

135. Catechol O-Methyltransferase
   S-Adenosylmethionine + L-Dopa -> Hydrogen Ion + S-Adenosylhomocysteine + 3-Methoxytyrosine  (cytosol)

136. RE1915C
   L-Cysteine + Dopaquinone <-> 5-S-Cysteinyldopa  (cytosol)

137. Gamma-Glutamyltransferase
   H2O + 5-S-Glutathionyl-L-Dopa <-> L-Glutamic acid + 5-S-Cysteinylglycine Dopa  (extracellular space)
   Genes: GGT5

138. Cysteinylglycine Dipeptidase
   H2O + 5-S-Cysteinylglycine Dopa -> Glycine + 5-S-Cysteinyldopa  (extracellular space)

139. 4-Hydroxyphenylpyruvate:Oxygen Oxidoreductase, EC 1.13.11.27
   Oxygen + 4-Hydroxyphenylpyruvic acid -> CO2 + Homogentisic acid  (cytosol)
   Genes: HPD

140. "Homogentisate:Oxygen 1, 2-Oxidoreductase (Decyclizing)", EC 1.13.11.5
   Oxygen + Homogentisic acid -> Hydrogen Ion + Maleylacetoacetic acid  (cytosol)
   Genes: HGD

141. Maleylacetoacetate Isomerase, EC 5.2.1.2
   Maleylacetoacetic acid -> 4-Fumarylacetoacetic acid  (cytosol)
   Genes: GSTZ1 or GSTZ1 or GSTZ1

142. Fumarylacetoacetase, EC 3.7.1.2
   H2O + 4-Fumarylacetoacetic acid -> Hydrogen Ion + Acetoacetic acid + Fumaric acid  (cytosol)
   Genes: FAH

143. 3-Hydroxy-L-Tyrosine Carboxy-Lyase, EC 4.1.1.28
   Hydrogen Ion + L-Dopa -> CO2 + Dopamine  (cytosol)
   Genes: DDC

144. RE1919C
   Pyruvic acid + Dopamine <-> H2O + Salsolinol 1-carboxylate  (cytosol)

145. Aromatic-L-Amino-Acid Decarboxylase
   Salsolinol 1-carboxylate <-> 2 Hydrogen Ion + CO2 + "1,2-Dehydrosalsolinol"  (cytosol)

146. Formaldehyde Dehydrogenase, EC 1.2.1.1
   NAD + Glutathione + Formaldehyde <-> Hydrogen Ion + NADH + S-Formylglutathione  (cytosol)
   Genes: ADH5

147. S-Formylglutathione Hydralase, EC 3.1.2.12
   H2O + S-Formylglutathione -> Hydrogen Ion + Formic acid + Glutathione  (cytosol)
   Genes: ESD

148. Glutathione Transferase
   Glutathione + Dopaquinone <-> 5-S-Glutathionyl-L-Dopa  (cytosol)

149. Tyrosine 3-Monooxygenase
   Oxygen + Tetrahydrobiopterin + L-Tyrosine -> L-Dopa + 4a-Hydroxytetrahydrobiopterin  (cytosol)
   Genes: TH or TH or TH

150. 3-Hydroxy-L-Tyrosine Carboxy-Lyase, EC 4.1.1.28
   Hydrogen Ion + L-Dopa -> CO2 + Dopamine  (cytosol)
   Genes: DDC

151. "4- (2-Aminoethyl)-1, 2-Benzenediol:Oxygen Oxidoreductase (Deaminating) (Flavin-Containing)", EC 1.4.3.21, 1.4.3.4, 1.4.9.2, 1.4.99.4
   H2O + Oxygen + Dopamine -> Hydrogen peroxide + Ammonia + "3,4-Dihydroxyphenylacetaldehyde"  (cytosol)
   Genes: MAOB or AOC3 or AOC1 or AOC2 or AOC2 or MAOA

152. "3, 4-Dihydroxyphenylacetaldehyde:NADP+ Oxidoreductase", EC 1.2.1.5
   H2O + NADP + "3,4-Dihydroxyphenylacetaldehyde" <-> 2 Hydrogen Ion + NADPH + "3,4-Dihydroxybenzeneacetic acid"  (cytosol)
   Genes: ALDH3B2 or ALDH3B1 or ALDH3A1

153. "3, 4-Dihydroxyphenylacetate:Amet O-Methyltransferase", EC 2.1.1.6
   "3,4-Dihydroxybenzeneacetic acid" + S-Adenosylmethionine -> Hydrogen Ion + S-Adenosylhomocysteine + Homovanillic acid  (cytosol)
   Genes: COMT or COMT

154. "3, 4-Dihydroxyphenylethyleneglycol:NAD+ Oxidoreductase", EC 1.1.1.1
   Hydrogen Ion + NADH + "3,4-Dihydroxymandelaldehyde" <-> NAD + "3,4-Dihydroxyphenylglycol"  (cytosol)
   Genes: ADH6 or ADH4 or (ADH1B and ADH1A) or ADH7 or (ADH1C and ADH1A) or ADH5 or ADHFE1 or (ADH1B and ADH1C)

155. "3, 4-Dihydroxymandelaldehyde:NADP+ Oxidoreductase", EC 1.2.1.5
   H2O + NADP + "3,4-Dihydroxymandelaldehyde" <-> 2 Hydrogen Ion + NADPH + "3,4-Dihydroxymandelic acid"  (cytosol)
   Genes: ALDH3B1 or ALDH3B2

156. 3-Methoxy-4-Hydroxyphenylacetaldehyde:NAD+ Oxidoreductase, EC 1.2.1.5
   H2O + NAD + Homovanillin <-> 2 Hydrogen Ion + NADH + Homovanillic acid  (cytosol)
   Genes: ALDH3A1 or ALDH3B1 or ALDH3B2 or ALDH1A3

157. 3-Methoxy-4-Hydroxyphenylglycolaldehyde:NADP+ Oxidoreductase, EC 1.2.1.5
   H2O + NADP + 3-Methoxy-4-hydroxyphenylglycolaldehyde <-> 2 Hydrogen Ion + NADPH + Vanillylmandelic acid  (cytosol)
   Genes: ALDH3B2 or ALDH1A3 or ALDH3B1 or ALDH3A1

158. Dopamine Beta-Monooxygenase, EC 1.14.17.1
   Oxygen + Hydrogen Ion + Dopamine + Ascorbic acid -> H2O + Norepinephrine + Dehydroascorbic acid  (cytosol)
   Genes: MOXD1 or DBH

159. "4-[ (1R)-2-Amino-1-Hydroxyethyl]-1, 2-Benzenediol:Oxygen Oxidoreductase (Deaminating) (Flavin-Containing)", EC 1.4.3.4
   H2O + Oxygen + Norepinephrine -> Hydrogen peroxide + Ammonia + "3,4-Dihydroxymandelaldehyde"  (cytosol)
   Genes: MAOA or MAOB

160. "3, 4-Dihydroxymandelaldehyde:NAD+ Oxidoreductase", EC 1.2.1.5
   H2O + NAD + "3,4-Dihydroxymandelaldehyde" -> 2 Hydrogen Ion + NADH + "3,4-Dihydroxymandelic acid"  (cytosol)
   Genes: ALDH3B1 or ALDH3A1 or ALDH1A3

161. Formaldehyde Dehydrogenase, EC 1.2.1.1
   NAD + Glutathione + Formaldehyde <-> Hydrogen Ion + NADH + S-Formylglutathione  (cytosol)
   Genes: ADH5

162. S-Formylglutathione Hydralase, EC 3.1.2.12
   H2O + S-Formylglutathione -> Hydrogen Ion + Formic acid + Glutathione  (cytosol)
   Genes: ESD

163. Glutathione Transferase
   Glutathione + Dopamine O-Quinone <-> 5-S-Glutathionyl-Dopamine  (cytosol)

164. "2, 3-Dihydro-1H-Indole-5, 6-Dione Glutathione Conjugation"
   Glutathione + "2,3-Dihydro-1H-Indole-5,6-Dione" <-> "4-S-Glutathionyl-5,6-Dihydroxyindoline"  (cytosol)
   Genes: GSTM2

165. Hydrogen Peroxide Synthesis (NADPH Dependent), EC 1.6.3.1
   Oxygen + Hydrogen Ion + NADPH -> Hydrogen peroxide + NADP  (cytosol)
   Genes: DUOX1 or DUOX2 or DUOX1

166. Steryl-Sulfatase
   H2O + "3,3-Diiodo-L-Thyronine 4-O-Sulfate" <-> Hydrogen Ion + Sulfate + "3,3-Diiodo-L-Thyronine"  (cytosol)

167. RE0912C
   Phosphoadenosine phosphosulfate + "3,3-Diiodo-L-Thyronine" -> Hydrogen Ion + "Adenosine 3',5'-diphosphate" + "3,3-Diiodo-L-Thyronine 4-O-Sulfate"  (cytosol)
   Genes: SULT4A1 or SULT1A3

168. Aromatic-L-Amino-Acid Decarboxylase
   Salsolinol 1-carboxylate <-> 2 Hydrogen Ion + CO2 + "1,2-Dehydrosalsolinol"  (cytosol)

169. Dt-Diaphorase: NAD Quinone Oxireductase
   Hydrogen Ion + NADH + "2,3-Dihydro-1H-Indole-5,6-Dione" -> NAD + Leukoaminochrome  (cytosol)
   Genes: NQO1

170. Leukoaminochrome Autoxidation
   Oxygen + Leukoaminochrome -> Hydrogen peroxide + "2,3-Dihydro-1H-Indole-5,6-Dione"  (cytosol)

171. Formation of Dopamine
   Oxygen + Hydrogen Ion + NADPH + Tyramine -> H2O + NADP + Dopamine  (cytosol)

172. Dopamine:Amet O-Methyltransferase, EC 2.1.1.6
   S-Adenosylmethionine + Dopamine -> Hydrogen Ion + S-Adenosylhomocysteine + 3-Methoxytyramine  (cytosol)
   Genes: COMT or COMT

173. 3-Methoxytyramine:Oxygen Oxidoreductase (Deaminating), EC 1.4.3.4
   H2O + Oxygen + 3-Methoxytyramine -> Hydrogen peroxide + Ammonia + Homovanillin  (cytosol)
   Genes: MAOA or MAOB

174. RE1925C
   3-Methoxytyramine + Acetaldehyde <-> H2O + (S)-N-Methylsalsolinol  (cytosol)

175. Dopamine Sulfotransferase, EC 2.8.2.1
   Phosphoadenosine phosphosulfate + Dopamine -> Hydrogen Ion + "Adenosine 3',5'-diphosphate" + Dopamine 3-O-sulfate  (cytosol)
   Genes: SULT1A2 or SULT1A1 or SULT1A2 or SULT1A3 or SULT1A1 or SULT1A3 or SULT1A1 or SULT1A1 or SULT1A3 or SULT1A1

176. RE1918C
   Dopamine + Acetaldehyde <-> H2O + (R)-Salsolinol  (cytosol)

177. Catechol O-Methyltransferase
   S-Adenosylmethionine + (R)-Salsolinol -> Hydrogen Ion + S-Adenosylhomocysteine + (S)-N-Methylsalsolinol  (cytosol)

178. RE1919C
   Pyruvic acid + Dopamine <-> H2O + Salsolinol 1-carboxylate  (cytosol)

179. Peroxidase
   Hydrogen peroxide + Dopamine -> 2 H2O + Dopamine O-Quinone  (cytosol)
   Genes: TPO or PRDX6

180. Dopamine O-Quinone Cyclization
   Dopamine O-Quinone -> Hydrogen Ion + Leukoaminochrome  (cytosol)

181. Tyrosinase: Dopamine Oxidation
   Oxygen + 2 Dopamine -> 2 H2O + 2 Dopamine O-Quinone  (cytosol)
   Genes: TYR

182. Noradrenaline N-Methyltransferase, EC 2.1.1.28
   S-Adenosylmethionine + Norepinephrine -> Hydrogen Ion + S-Adenosylhomocysteine + Epinephrine  (cytosol)
   Genes: PNMT

183. "4-[ (1R)-1-Hydroxy-2- (Methylamino)Ethyl]-1, 2-Benzenediol:Oxygen Oxidoreductase (Deaminating) (Flavin-Containing)", EC 1.4.3.4
   H2O + Oxygen + Epinephrine -> Hydrogen peroxide + "3,4-Dihydroxymandelaldehyde" + Methylamine  (cytosol)
   Genes: MAOA or MAOB

184. Methylamine Oxidase, EC 1.4.3.6
   H2O + Oxygen + Methylamine -> Hydrogen peroxide + Ammonia + Formaldehyde  (cytosol)
   Genes: AOC3 or AOC1 or AOC2 or AOC2

185. S-Adenosyl-L-Methionine:Catechol O-Methyltransferase, EC 2.1.1.6
   S-Adenosylmethionine + Epinephrine -> Hydrogen Ion + S-Adenosylhomocysteine + Metanephrine  (cytosol)
   Genes: COMTD1

186. S-Adenosyl-L-Methionine:Catechol O-Methyltransferase, EC 2.1.1.6
   S-Adenosylmethionine + Norepinephrine -> Hydrogen Ion + S-Adenosylhomocysteine + Normetanephrine  (cytosol)
   Genes: COMT or COMTD1 or COMT

187. Monoamine Oxidase (L-Normetanephrine), EC 1.4.3.4
   H2O + Oxygen + Normetanephrine -> Hydrogen peroxide + Ammonia + 3-Methoxy-4-hydroxyphenylglycolaldehyde  (cytosol)
   Genes: MAOA or MAOB

188. 3-Methoxy-4-Hydroxyphenylglycolaldehyde:NAD+ Oxidoreductase, EC 1.2.1.5
   H2O + NAD + 3-Methoxy-4-hydroxyphenylglycolaldehyde -> 2 Hydrogen Ion + NADH + Vanillylmandelic acid  (cytosol)
   Genes: ALDH3B2 or ALDH1A3 or ALDH3B1 or ALDH3A1

189. Tyrosine:Dopa Oxidase (Dopaquinone Producing 2), EC 1.14.18.1
   Oxygen + 2 L-Dopa -> 2 H2O + 2 Dopaquinone  (cytosol)
   Genes: TYR

190. RE1915C
   L-Cysteine + Dopaquinone <-> 5-S-Cysteinyldopa  (cytosol)

191. Tyrosine:Dopa Oxidase, EC 1.14.18.1
   Oxygen + 2 L-Tyrosine -> 2 L-Dopa  (cytosol)
   Genes: TYR

192. "Tyrosine Transaminase, Mitochondrial", EC 2.6.1.5
   Oxoglutaric acid + L-Tyrosine <-> 4-Hydroxyphenylpyruvic acid + L-Glutamic acid  (mitochondrion)
   Genes: TAT or GOT2

193. RE1915C
   L-Cysteine + Dopaquinone <-> 5-S-Cysteinyldopa  (cytosol)

194. Tyrosine Transaminase, EC 2.6.1.1, 2.6.1.5, 2.6.1.57, 2.6.1.9
   Oxoglutaric acid + L-Tyrosine <-> 4-Hydroxyphenylpyruvic acid + L-Glutamic acid  (cytosol)
   Genes: TAT or GOT2

195. 4-Hydroxyphenylpyruvate:Oxygen Oxidoreductase, EC 1.13.11.27
   Oxygen + 4-Hydroxyphenylpyruvic acid -> CO2 + Homogentisic acid  (cytosol)
   Genes: HPD

196. "Homogentisate:Oxygen 1, 2-Oxidoreductase (Decyclizing)", EC 1.13.11.5
   Oxygen + Homogentisic acid -> Hydrogen Ion + Maleylacetoacetic acid  (cytosol)
   Genes: HGD

197. Maleylacetoacetate Isomerase, EC 5.2.1.2
   Maleylacetoacetic acid -> 4-Fumarylacetoacetic acid  (cytosol)
   Genes: GSTZ1 or GSTZ1 or GSTZ1

198. Fumarylacetoacetase, EC 3.7.1.2
   H2O + 4-Fumarylacetoacetic acid -> Hydrogen Ion + Acetoacetic acid + Fumaric acid  (cytosol)
   Genes: FAH

199. "3, 4-Dihydroxyphenylethyleneglycol:NAD+ Oxidoreductase", EC 1.1.1.1
   Hydrogen Ion + NADH + "3,4-Dihydroxymandelaldehyde" <-> NAD + "3,4-Dihydroxyphenylglycol"  (cytosol)
   Genes: ADH6 or ADH4 or (ADH1B and ADH1A) or ADH7 or (ADH1C and ADH1A) or ADH5 or ADHFE1 or (ADH1B and ADH1C)

200. "3, 4-Dihydroxymandelaldehyde:NADP+ Oxidoreductase", EC 1.2.1.5
   H2O + NADP + "3,4-Dihydroxymandelaldehyde" <-> 2 Hydrogen Ion + NADPH + "3,4-Dihydroxymandelic acid"  (cytosol)
   Genes: ALDH3B1 or ALDH3B2

201. 3-Hydroxy-L-Tyrosine Carboxy-Lyase, EC 4.1.1.28
   Hydrogen Ion + L-Dopa -> CO2 + Dopamine  (cytosol)
   Genes: DDC

202. Dopamine Beta-Monooxygenase, EC 1.14.17.1
   Oxygen + Hydrogen Ion + Dopamine + Ascorbic acid -> H2O + Norepinephrine + Dehydroascorbic acid  (cytosol)
   Genes: MOXD1 or DBH

203. Noradrenaline N-Methyltransferase, EC 2.1.1.28
   S-Adenosylmethionine + Norepinephrine -> Hydrogen Ion + S-Adenosylhomocysteine + Epinephrine  (cytosol)
   Genes: PNMT